One subsystem of output_orthofinder_from_IAI1 (PaulineGHG/aucomana), a genome-scale metabolic model of an organism or community that the file does not name: 3 reactions and 2 genes.

reaction | equation | compartment | EC | gene rule | PMID
isopentenyl diphosphate isomerase | isopentenyl diphosphate <=> prenyl diphosphate | cytosol | - | CP000802_1_3043 | -
geranyltranstransferase | prenyl diphosphate + isopentenyl diphosphate => geranyl diphosphate + diphosphate | cytosol | - | CP000802_1_0491 | -
geranyltranstransferase | geranyl diphosphate + isopentenyl diphosphate => (2E,6E)-farnesyl diphosphate + diphosphate | cytosol | - | CP000802_1_0491 | -

Genes: CP000802_1_0491, CP000802_1_3043

Subsystem: all-trans-farnesol biosynthesis